Leptolyngbya_sp.O-77 (paromita98/RECONSTRUCTION-OF-GENOME-SCALE-METABOLIC-MODEL): mycolyl-arabinogalactan-peptidoglycan complex biosynthesis
Organism: an organism or community that the file does not name
3 reactions and 1 gene.

reaction | equation | compartment | EC | gene rule | PMID
rxn00214_c0: UDPglucose 4-epimerase | UDP-glucose <-> UDP-galactose | cytosol | 5.1.3.2 | NZ_AP017367_1_220727_221689 | -
rxn00295_c0: UDP-N-acetyl-D-glucosamine 4-epimerase | UDP-N-acetylglucosamine <-> UDP-N-acetyl-D-galactosamine | cytosol | 5.1.3.2 | NZ_AP017367_1_220727_221689 | -
rxn02138_c0: dTDPglucose 4-epimerase | dTDPglucose <-> dTDP-galactose | cytosol | 5.1.3.2 | NZ_AP017367_1_220727_221689 | -